Secondary Metabolites: Methylerythritol Phosphate and Polyisoprenoid Biosynthesis (SMP0449609)

Organism: Haemophilus haemolyticus M19501
Category: Metabolite Pathway / Metabolic
Propagated by homology from SMP0000974

Description
The biosynthesis of isoprenoids starts with a D-glyceraldehyde 3-phosphate interacting with a hydrogen ion through a 1-deoxyxylulose-5-phosphate synthase resulting in a carbon dioxide and 1-Deoxy-D-xylulose. The latter compound then interacts with a hydrogen ion through a NADPH driven 1-deoxy-D-xylulose 5-phosphate reductoisomerase resulting in a NADP and a 2-C-methyl-D-erythritol 4-phosphate. The latter compound then interacts with a cytidine triphosphate and a hydrogen ion through a 4-diphosphocytidyl-2C-methyl-D-erythritol synthase resulting in a pyrophosphate and a 4-(cytidine 5'-diphospho)-2-C-methyl-D-erythritol. The latter compound is then phosphorylated through an ATP driven 4-diphosphocytidyl-2-C-methylerythritol kinase resulting in a release of an ADP, a hydrogen ion and a 2-phospho-4-(cytidine 5'-diphospho)-2-C-methyl-D-erythritol. The latter compound then interacts with a 2C-methyl-D-erythritol 2,4-cyclodiphosphate synthase resulting in the release of a 2-C-methyl-D-erythritol-2,4-cyclodiphosphate resulting in the release of a cytidine monophosphate and 2-C-methyl-D-erythritol-2,4-cyclodiphosphate. The latter compound then interacts with a reduced flavodoxin through a 1-hydroxy-2-methyl-2-(E)-butenyl 4-diphosphate synthase resulting in the release of a water molecule, a hydrogen ion, an oxidized flavodoxin and a 1-hydroxy-2-methyl-2-(E)-butenyl 4-diphosphate. The compound 1-hydroxy-2-methyl-2-(E)-butenyl 4-diphosphate can interact with an NADPH,a hydrogen ion through a 1-hydroxy-2-methyl-2-(E)-butenyl 4-diphosphate reductase resulting in a NADP, a water molecule and either a Dimethylallylpyrophosphate or a Isopentenyl pyrophosphate. These two last compounds can be are isomers that can be produced through a isopentenyl diphosphate isomerase. Dimethylallylpyrophosphate interacts with the isopentenyl pyrophosphate through a geranyl diphosphate synthase / farnesyl diphosphate synthase resulting in a pyrophosphate and a geranyl--PP. The latter compound interacts with a Isopentenyl pyrophosphate through a geranyl diphosphate synthase / farnesyl diphosphate synthase resulting in the release of a pyrophosphate and a farnesyl pyrophosphate. The latter compound interacts with isopentenyl pyrophosphate either through a undecaprenyl diphosphate synthase resulting in a release of a pyrophosphate and a di-trans,octa-cis-undecaprenyl diphosphate or through a octaprenyl diphosphate synthase resulting in a pyrophosphate and an octaprenyl diphosphate